One subsystem of Brucella melitensis 16M (ModelSEED/ProjectNotebooks), a genome-scale metabolic model of Brucella melitensis: 12 reactions and 8 genes.
The model file names no subsystems; reactions are grouped by the subsystem or pathway that their identifiers have in BiGG, VMH, KEGG or MetaCyc, so a group may be only a fragment of its pathway.

- ATP + PM ⇌ ADP + Pyridoxamine phosphate in the cytosol. ATP:pyridoxal 5'-phosphotransferase (EC 2.7.1.35), encoded by peg_221.
- O2 + H2O + Pyridoxamine phosphate → NH3 + Pyridoxal phosphate + H2O2 in the cytosol. Pyridoxamine-5'-phosphate:oxygen oxidoreductase (deaminating) (EC 1.4.3.5), encoded by peg_1516.
- ATP + Pyridoxal ⇌ ADP + Pyridoxal phosphate in the cytosol. ATP:pyridoxal 5'-phosphotransferase (EC 2.7.1.35), encoded by peg_221.
- L-Glutamine + D-Ribulose5-phosphate + Glyceraldehyde3-phosphate → Phosphate + L-Glutamate + Pyridoxal phosphate + 3 H2O + 2 H+ in the cytosol. rxn05144, encoded by GAP.
- 2-Oxoglutarate + 4-(Phosphonooxy)-threonine ⇌ 2-Oxo-3-hydroxy-4-phosphobutanoate + L-Glutamate in the cytosol. O-Phospho-4-hydroxy-L-threonine:2-oxoglutarate aminotransferase (EC 2.6.1.52), encoded by peg_346.
- 4-(Phosphonooxy)-threonine + H2O → 4-Hydroxy-L-threonine + Phosphate + H+ in the cytosol. O-Phospho-4-hydroxy-L-threonine phospho-lyase (adding water) (EC 4.2.3.1), encoded by peg_1449.
- NAD + 4-(Phosphonooxy)-threonine ⇌ NADH + 2-Amino-3-oxo-4-phosphonooxybutyrate + H+ in the cytosol. NAD-dependent threonine 4-phosphate dehydrogenase (EC 1.1.1.262), encoded by peg_1265.
- 2-Amino-3-oxo-4-phosphonooxybutyrate + H+ → 3-Amino-2-oxopropyl phosphate + CO2 in the cytosol. rxn05116, spontaneous (no gene).
- 3-Amino-2-oxopropyl phosphate + 1-deoxy-D-xylulose5-phosphate → Phosphate + Pyridoxine phosphate + 2 H2O + 2 H+ in the cytosol. pyridoxine 5'-phosphate synthase (EC 2.6.99.2), encoded by peg_620.
- O2 + Pyridoxine phosphate → Pyridoxal phosphate + H2O2 in the cytosol. Pyridoxine 5-phosphate:oxygen oxidoreductase (deaminating) (EC 1.4.3.5), encoded by peg_1516.
- ATP + Pyridoxol ⇌ ADP + Pyridoxine phosphate in the cytosol. ATP:pyridoxal 5'-phosphotransferase (EC 2.7.1.-, 2.7.1.35), encoded by peg_221.
- NAD + D-Erythrose4-phosphate + H2O ⇌ NADH + 4-Phosphoerythronate + 2 H+ in the cytosol. D-erythrose 4-phosphate:NAD+ oxidoreductase (EC 1.2.1.72), encoded by peg_309.

Genes: peg_221, peg_620, GAP, peg_1449, peg_346, peg_1265, peg_1516, peg_309

Subsystem: Vitamin B6 metabolism